Achromobacter xylosoxidans EHA_G1407 (cristalzucsd/Achromobacter_xylosoxidans): Arginine and proline metabolism
Organism: Achromobacter xylosoxidans
35 reactions and 32 genes.
The model file names no subsystems; reactions are grouped by the subsystem or pathway that their identifiers have in BiGG, VMH, KEGG or MetaCyc, so a group may be only a fragment of its pathway.

- H+ + S-Adenosyl-L-methionine → S-Adenosylmethioninamine + CO2 in the cytoplasm. Adenosylmethionine decarboxylase (EC 4.1.1.50), encoded by fig|222.368.peg.2681. Rhea 15982, 15983; KEGG R00178; MetaNetX MNXR95455.
- S-Adenosylmethioninamine + Putrescine → H+ + 5-Methylthioadenosine + Spermidine in the cytoplasm. Spermidine synthase (EC 2.5.1.16), encoded by fig|222.368.peg.2676. Rhea 12724, 12721; KEGG R01920; MetaNetX MNXR95860.
- Reduced glutathione + ATP + Spermidine → H+ + ADP + Phosphate + Glutathionylspermidine in the cytoplasm. Glutathionylspermidine synthetase (EC 6.3.1.8, 6.3.1.9), encoded by fig|222.368.peg.5493. Rhea 21272, 21273; KEGG R01917; MetaNetX MNXR100438.
- Glutathionylspermidine + H2O → Reduced glutathione + Spermidine in the cytoplasm. Glutathionylspermidine amidase (EC 3.5.1.-, 3.5.1.78), encoded by fig|222.368.peg.5493. Rhea 17175, 17173; KEGG R01918; MetaNetX MNXR100437.
- Acetyl-CoA + Spermidine → H+ + N1-Acetylspermidine + CoA in the cytoplasm. Spermidine acetyltransferase (EC 2.3.1.57), encoded by fig|222.368.peg.1878. Rhea 28153, 28151; MetaNetX MNXR104491.
- Acetyl-CoA + Spermidine → H+ + N8-Acetylspermidine + CoA in the cytoplasm. Spermidine acetyltransferase (N8) (EC 2.6.1.29, 2.3.1.57), encoded by fig|222.368.peg.1878. Rhea 28272, 28273; MetaNetX MNXR104492.
- 1,5-Diaminopentane + S-Adenosylmethioninamine → H+ + 5-Methylthioadenosine + N-3-aminopropyl-1,5-diaminopentane in the cytoplasm. Aminopropylcadaverine synthase (EC 2.5.1.16), encoded by fig|222.368.peg.2676. Rhea 33387, 33389; KEGG R08359; MetaNetX MNXR95867.
- N2-Acetyl-L-ornithine + H2O → Acetate + Ornithine in the cytoplasm. Acetylornithine deacetylase (EC 3.5.1.16, 3.5.1.14), encoded by fig|222.368.peg.434 or fig|222.368.peg.5265. Rhea 15941, 15942; KEGG R00669; MetaNetX MNXR95377.
- Carbamoyl phosphate + Ornithine ⇌ L-Citrulline + H+ + Phosphate in the cytoplasm. Ornithine carbamoyltransferase (EC 2.1.3.3), encoded by fig|222.368.peg.5643. Rhea 19514, 19516; KEGG R01398; MetaNetX MNXR102137.
- L-Citrulline + L-Aspartate + ATP → H+ + N(omega)-(L-Arginino)succinate + Diphosphate + AMP in the cytoplasm. Argininosuccinate synthase (EC 6.3.4.5), encoded by fig|222.368.peg.5650. Rhea 10933, 10935; KEGG R01954; MetaNetX MNXR138060.
- N(omega)-(L-Arginino)succinate ⇌ L-Arginine + Fumarate in the cytoplasm. Argininosuccinate lyase (EC 4.3.2.1), encoded by fig|222.368.peg.1867 or fig|222.368.peg.1371. Rhea 24021, 24020; KEGG R01086; MetaNetX MNXR138059.
- H+ + L-Arginine → Agmatine + CO2 in the cytoplasm. Arginine decarboxylase (EC 4.1.1.19), encoded by fig|222.368.peg.1300. Rhea 17641, 17642; KEGG R00566; MetaNetX MNXR95940.
- H2O + Agmatine → Urea + Putrescine in the cytoplasm. Agmatinase (EC 3.5.3.11), encoded by fig|222.368.peg.591. Rhea 13929, 13931; KEGG R01157; MetaNetX MNXR95554.
- 2-Oxoglutarate + Putrescine → 4-Aminobutanal + L-Glutamate in the cytoplasm. Putrescine Transaminase (EC 2.6.1.29, 2.6.1.82), encoded by fig|222.368.peg.5642. Rhea 23817, 23819; KEGG R01155; MetaNetX MNXR103337.
- 4-Aminobutanal + NAD+ + H2O → 2 H+ + 4-Aminobutanoate + NADH in the cytoplasm. Aminobutyraldehyde dehydrogenase (EC 1.2.1.19, 1.2.1.3, 1.2.1.-), encoded by fig|222.368.peg.5502. Rhea 19108, 19105; KEGG R02549; MetaNetX MNXR95191.
- 2-Oxoglutarate + 4-Aminobutanoate → L-Glutamate + Succinic semialdehyde in the cytoplasm. 4-aminobutyrate transaminase (EC 2.6.1.19), encoded by fig|222.368.peg.1757. Rhea 23353, 23352; KEGG R01648; MetaNetX MNXR95186.
- 2-Oxoglutarate + N2-Acetyl-L-ornithine ⇌ N-Acetyl-L-glutamate 5-semialdehyde + L-Glutamate in the cytoplasm. Acetylornithine transaminase (EC 2.6.1.11), encoded by fig|222.368.peg.404 or fig|222.368.peg.5642. Rhea 18051, 18050; KEGG R02283; MetaNetX MNXR95388.
- N-Acetyl-L-glutamate 5-semialdehyde + Phosphate + NADP+ ⇌ H+ + NADPH + N-Acetyl-L-glutamyl 5-phosphate in the cytoplasm. N-acetyl-g-glutamyl-phosphate reductase (EC 1.2.1.38), encoded by fig|222.368.peg.2387 or fig|222.368.peg.5722 or fig|222.368.peg.5722. Rhea 21590, 21591; KEGG R03443; MetaNetX MNXR95530.
- ATP + L-Glutamate → ADP + L-Glutamate 5-phosphate in the cytoplasm. Glutamate 5-kinase (EC 2.7.2.11), encoded by fig|222.368.peg.3426. Rhea 14878, 14880; KEGG R00239; MetaNetX MNXR100277.
- H+ + NADPH + L-Glutamate 5-phosphate → Phosphate + NADP+ + L-Glutamate 5-semialdehyde in the cytoplasm. Glutamate-5-semialdehyde dehydrogenase (EC 1.2.1.41), encoded by fig|222.368.peg.2622. Rhea 19541, 19543; KEGG R03313; MetaNetX MNXR99896.
- L-Glutamate 5-semialdehyde → H+ + 1-Pyrroline-5-carboxylate + H2O in the cytoplasm. L-glutamate 5-semialdehyde dehydratase (spontaneous), spontaneous (no gene). Rhea 28237, 28234; KEGG R03314; MetaNetX MNXR99897.
- NAD+ + 1-Pyrroline-5-carboxylate + 2 H2O → H+ + L-Glutamate + NADH in the cytoplasm. 1-pyrroline-5-carboxylate dehydrogenase (EC 1.5.1.12, 1.2.1.88), encoded by fig|222.368.peg.1136. Rhea 16417, 16418; KEGG R00707; MetaNetX MNXR102301.
- Acetyl-CoA + L-Glutamate → H+ + N-Acetyl-L-glutamate + CoA in the cytoplasm. N-acetylglutamate synthase (EC 2.3.1.1), encoded by fig|222.368.peg.5349 or fig|222.368.peg.5349. Rhea 24295, 24292; KEGG R00259; MetaNetX MNXR95259.
- ATP + N-Acetyl-L-glutamate → ADP + N-Acetyl-L-glutamyl 5-phosphate in the cytoplasm. Acetylglutamate kinase (EC 2.7.2.8), encoded by fig|222.368.peg.6. Rhea 14632, 14631; KEGG R02649; MetaNetX MNXR95256.
- 2 H+ + 1-Pyrroline-5-carboxylate + NADPH → NADP+ + L-Proline in the cytoplasm. Pyrroline-5-carboxylate reductase (EC 1.5.1.2), encoded by fig|222.368.peg.2026 or fig|222.368.peg.1510. Rhea 14111, 14112; KEGG R01251; MetaNetX MNXR102302.
- Ubiquinone-8 + L-Proline → H+ + Ubiquinol-8 + 1-Pyrroline-5-carboxylate in the cytoplasm. Proline dehydrogenase (q8), encoded by fig|222.368.peg.1136.
- NAD+ + H2O + Succinic semialdehyde → 2 H+ + Succinate + NADH in the cytoplasm. Succinate-semialdehyde dehydrogenase (NAD) (EC 1.2.1.16, 1.2.1.24), encoded by fig|222.368.peg.1756. Rhea 13218, 13219; KEGG R00713; MetaNetX MNXR104540.
- NADP+ + H2O + Succinic semialdehyde → 2 H+ + Succinate + NADPH in the cytoplasm. Succinate-semialdehyde dehydrogenase (NADP) (EC 1.2.1.79, 1.2.1.16), encoded by fig|222.368.peg.1756. Rhea 13216, 13215; KEGG R00714; MetaNetX MNXR104541.
- H+ + NADH + Succinic semialdehyde ⇌ Gamma-hydroxybutyrate + NAD+ in the cytoplasm. Gamma-hydroxybutyrate dehydrogenase (NADH) (EC 1.1.1.61), encoded by fig|222.368.peg.4114. Rhea 23948, 23950; KEGG R01644; MetaNetX MNXR100140.
- H+ + Ornithine → Putrescine + CO2 in the cytoplasm. Ornithine Decarboxylase (EC 4.1.1.17), encoded by fig|222.368.peg.1300. Rhea 22964, 22967; KEGG R00670; MetaNetX MNXR102209.
- 2-Oxoglutarate + N2-Succinyl-L-ornithine → N2-Succinyl-L-glutamate 5-semialdehyde + L-Glutamate in the cytoplasm. Succinylornithine transaminase (EC 2.6.1.81), encoded by fig|222.368.peg.404. Rhea 16954, 16953; KEGG R04217; MetaNetX MNXR104477.
- N2-Succinyl-L-glutamate 5-semialdehyde + NAD+ + H2O → 2 H+ + N2-Succinyl-L-glutamate + NADH in the cytoplasm. Succinylglutamic semialdehyde dehydrogenase (EC 1.2.1.71), encoded by fig|222.368.peg.631. Rhea 10813, 10812; KEGG R05049; MetaNetX MNXR104368.
- 2 ATP + L-Glutamine + Bicarbonate + H2O → 2 H+ + 2 ADP + Phosphate + L-Glutamate + Carbamoyl phosphate in the cytoplasm. Carbamoyl-phosphate synthase (glutamine-hydrolysing) (EC 6.3.5.5), encoded by fig|222.368.peg.4730 and fig|222.368.peg.4731. Rhea 18635, 18633; KEGG R00575; MetaNetX MNXR96485.
- H+ + L-Arginine → Agmatine + CO2 in the periplasm. Arginine decarboxylase (EC 4.1.1.19), encoded by fig|222.368.peg.1300. Rhea 17641, 17642; KEGG R00566; MetaNetX MNXR95940.
- L-Prolinylglycine + H2O → Glycine + L-Proline in the cytoplasm. Aminopeptidase (pro-gly), encoded by fig|222.368.peg.3804 or fig|222.368.peg.3076. Rhea 28802, 28799; MetaNetX MNXR95829.

Genes: fig|222.368.peg.2622, fig|222.368.peg.5642, fig|222.368.peg.1757, fig|222.368.peg.1756, fig|222.368.peg.2681, fig|222.368.peg.591, fig|222.368.peg.1300, fig|222.368.peg.5650, fig|222.368.peg.2387, fig|222.368.peg.5722, fig|222.368.peg.2676, fig|222.368.peg.434, fig|222.368.peg.5265, fig|222.368.peg.5493, fig|222.368.peg.1136, fig|222.368.peg.1878, fig|222.368.peg.2026, fig|222.368.peg.1510, fig|222.368.peg.5643, fig|222.368.peg.404, fig|222.368.peg.631, fig|222.368.peg.1867, fig|222.368.peg.1371, fig|222.368.peg.4730, fig|222.368.peg.4731, fig|222.368.peg.3426, fig|222.368.peg.6, fig|222.368.peg.5502, fig|222.368.peg.5349, fig|222.368.peg.3804, fig|222.368.peg.3076, fig|222.368.peg.4114